Cardiolipin Biosynthesis CL(11:0/11:0/a-17:0/a-25:0) (PW184448)

Organism: Homo sapiens
Category: Metabolic

Reactions among these elements:
1. Dihydroxyacetone phosphate + NADH => Glycerol 3-phosphate + NAD; enzyme: Glycerol-3-phosphate dehydrogenase [NAD(+)], cytoplasmic (GPD1)

Proteins:
Glycerol-3-phosphate dehydrogenase [NAD(+)], cytoplasmic (GPD1, P21695); 1-Acyl-sn-glycerol-3-phosphate acyltransferase epsilon (AGPAT5, Q9NUQ2); Phosphatidate cytidylyltransferase 2 (CDS2, O95674); CDP-diacylglycerol--glycerol-3-phosphate 3-phosphatidyltransferase, mitochondrial (PGS1, Q32NB8); Phosphatidylglycerophosphatase and protein-tyrosine phosphatase 1 (PTPMT1, Q8WUK0); Cardiolipin synthase (CRLS1, Q9UJA2); Glycerol-3-phosphate acyltransferase

Genes in the diagram:
GPAM

Metabolites:
CDP-DG(a-17:0/a-25:0); Coenzyme A; Cytidine monophosphate; Cytidine triphosphate; Dihydroxyacetone phosphate; Glycerol 3-phosphate; Hydrogen Ion; NAD; NADH; PG(16:0/16:0); Phosphate; Pyrophosphate; Undecanoyl-CoA; Water

Summary:
Cardiolipin (CL) is an important component of the inner mitochondrial membrane where it constitutes about 20% of the total lipid composition. It is essential for the optimal function of numerous enzymes that are involved in mitochondrial energy metabolism (Wikipedia). Cardiolipin biosynthesis occurs mainly in the mitochondria, but there also exists an alternative synthesis route for CDP-diacylglycerol that takes place in the endoplasmic reticulum. This second route may supplement this pathway. All membrane-localized enzymes are coloured dark green in the image. First, dihydroxyacetone phosphate (or glycerone phosphate) from glycolysis is used by the cytosolic enzyme glycerol-3-phosphate dehydrogenase [NAD(+)] to synthesize sn-glycerol 3-phosphate. Second, the mitochondrial outer membrane enzyme glycerol-3-phosphate acyltransferase esterifies an acyl-group to the sn-1 position of sn-glycerol 3-phosphate to form 1-acyl-sn-glycerol 3-phosphate (lysophosphatidic acid or LPA). Third, the enzyme 1-acyl-sn-glycerol-3-phosphate acyltransferase converts LPA into phosphatidic acid (PA or 1,2-diacyl-sn-glycerol 3-phosphate) by esterifying an acyl-group to the sn-2 position of the glycerol backbone. PA is then transferred to the inner mitochondrial membrane to continue cardiolipin synthesis. Fourth, magnesium-dependent phosphatidate cytidylyltransferase catalyzes the conversion of PA into CDP-diacylglycerol. Fifth, CDP-diacylglycerol--glycerol-3-phosphate 3-phosphatidyltransferase synthesizes phosphatidylglycerophosphate (PGP). Sixth, phosphatidylglycerophosphatase and protein-tyrosine phosphatase dephosphorylates PGP to form phosphatidylglycerol (PG). Last, cardiolipin synthase catalyzes the synthesis of cardiolipin by transferring a phosphatidyl group from a second CDP-diacylglycerol to PG. It requires a divalent metal cation cofactor.

References:
PMID 16678169, PMID 21173190, PMID 22409430, PMID 18238778, PMID 16460752